Methane metabolism in Escherichia coli KTE228
Subsystem of AGORA2 Escherichia coli KTE228, a genome-scale metabolic model of Escherichia coli KTE228, version 2.01. It holds 6 reactions and 7 genes.

reaction | equation | compartment | EC | gene rule | PMID
AB6P3HXLL: D-arabino-3-Hexulose 6-phosphate formaldehyde-lyase | formaldehyde + D-ribulose 5-phosphate(2-) <=> D-arabino-6-Phospho-hex-3-ulose | cytosol | 4.1.2.43 | A17U_RS15495 | -
6P3HXI: 6-phospho-3-hexuloisomerase | D-arabino-6-Phospho-hex-3-ulose <=> D-Fructose 6-phosphate | cytosol | 5.3.1.27 | A17U_RS15490 or (A17U_RS10355 or WP_001149573.1) | -
FALDGAT: alpha,beta-Dihydroxyethyl-TPP:formaldehyde glycolaldehydetransferase | alpha,beta-Dihydroxyethyl-ThDP + formaldehyde <=> glycerone + H+ + Thiamine diphosphate | cytosol | - | WP_000006832.1 | -
X5PGAT: D-Xylulose-5-phosphate:formaldehyde glycolaldehydetransferase | formaldehyde + D-xylulose 5-phosphate(2-) <=> glycerone + Glyceraldehyde 3-phosphate | cytosol | - | WP_000006832.1 | -
FALDH2: formaldehyde dehydrogenase | hydroxymethylglutathione + NAD+ <=> S-formylglutathionate(1-) + H+ + NADH | cytosol | 1.1.1, 1.1.1.284 | WP_000842102.1 or A17U_RS04335 | -
SHMGTyOX: S-(hydroxymethyl)glutathione:NADP+ oxidoreductase | S-(hydroxymethyl)glutathione(1-) + NADP+ <=> S-formylglutathionate(1-) + H+ + NADPH | cytosol | 1.1.1.284 | A17U_RS04335 or WP_000842102.1 | -

Genes: A17U_RS15490, A17U_RS10355, WP_001149573.1, A17U_RS15495, WP_000006832.1, WP_000842102.1, A17U_RS04335